2_gapfilling_blastp (AuReMe/MeneVal): bisabolene biosynthesis (engineered)
Organism: an organism or community that the file does not name
3 reactions and 2 genes.

1. Isopentenyl-diphosphate delta-isomerase (IPPISOM-RXN)
   isopentenyl diphosphate <-> prenyl diphosphate  (cytosol)
   Genes: c3467

2. Dimethylallyl-diphosphate:isopentenyl-diphosphate (GPPSYN-RXN)
   prenyl diphosphate + isopentenyl diphosphate -> geranyl diphosphate + diphosphate  (cytosol)
   Genes: c0532

3. Geranyltranstransferase (FPPSYN-RXN)
   geranyl diphosphate + isopentenyl diphosphate -> (2E,6E)-farnesyl diphosphate + diphosphate  (cytosol)
   Genes: c0532

Genes: c0532, c3467